A KEGG organism pathway
Organism: Spiroplasma sp. TU-14 (Prokaryotes > Bacteria > Mycoplasmatota > Spiroplasma)
Projected from a reference pathway through KEGG orthologs, so not all of it need apply to this organism.

[Reactions]
  trans-3-Chloro-2-propene-1-ol => trans-3-Chloroallyl aldehyde. trans-3-Chloro-2-propene-1-ol + NAD+ <=> trans-3-Chloroallyl aldehyde + NADH + H+ (R05233, EC 1.1.1.1). Catalysed by acetaldehyde dehydrogenase / alcohol dehydrogenase: adhE (STU14_v1c04060).
  cis-3-Chloro-2-propene-1-ol => cis-3-Chloroallyl aldehyde. cis-3-Chloro-2-propene-1-ol + NAD+ <=> cis-3-Chloroallyl aldehyde + NADH + H+ (R05234, EC 1.1.1.1). Catalysed by acetaldehyde dehydrogenase / alcohol dehydrogenase: adhE.

This pathway is Chloroalkane and chloroalkene degradation - Spiroplasma sp. TU-14.
KEGG pathway spit00625
Class: Metabolism > Xenobiotics biodegradation and metabolism
